Generic genome-scale metabolic model of Homo sapiens (QuantitativeBiology/ai-hackathon-humangem): Beta oxidation of unsaturated fatty acids (n-7) (peroxisomal)
Organism: Homo sapiens
8 reactions and 9 genes.

1. acyl-CoA oxidase ((13Z)-eicosenoyl-CoA) (MAR03356), EC 1.3.3.6
   (13Z)-eicosenoyl-CoA + FAD → FADH2 + trans,cis-2,13-eicosadienoyl-CoA  (peroxisome)
   Genes: ACOX3 or ACOX1

2. enoyl-CoA hydratase (trans,cis-2,13-eicosadienoyl-CoA) (MAR03357), EC 4.2.1.17
   H2O + trans,cis-2,13-eicosadienoyl-CoA → 3(S)-hydroxy-13-cis-eicosenoyl-CoA  (peroxisome)
   Genes: HADHA and EHHADH and ECI1 and ECI2

3. 3-hydroxyacyl-CoA dehydrogenase (3(S)-hydroxy-13-cis-eicosenoyl-CoA) (MAR03358), EC 1.1.1.35, 1.1.1.211
   3(S)-hydroxy-13-cis-eicosenoyl-CoA + NAD+ → 3-oxo-13-cis-eicosenoyl-CoA + H+ + NADH  (peroxisome)
   Genes: ACAA1 and EHHADH and HSD17B4

4. acetyl-CoA C-acyltransferase (3-oxo-13-cis-eicosenoyl-CoA) (MAR03359), EC 2.3.1.16
   3-oxo-13-cis-eicosenoyl-CoA + CoA → acetyl-CoA + cis-vaccenoyl-CoA  (peroxisome)
   Genes: ACAA1 and MYO5B

5. acyl-CoA oxidase (cis-vaccenoyl-CoA) (MAR03360), EC 1.3.3.6
   cis-vaccenoyl-CoA + FAD → FADH2 + trans,cis-octadeca-2,11-dienoyl-CoA  (peroxisome)
   Genes: ACOX3 or ACOX1

6. enoyl-CoA hydratase (trans,cis-octadeca-2,11-dienoyl-CoA) (MAR03361), EC 4.2.1.17
   H2O + trans,cis-octadeca-2,11-dienoyl-CoA → (S)-3-hydroxy-11-cis-octadecenoyl-CoA  (peroxisome)
   Genes: HADHA and EHHADH and ECI1 and ECI2

7. 3-hydroxyacyl-CoA dehydrogenase ((S)-3-hydroxy-11-cis-octadecenoyl-CoA) (MAR03362), EC 1.1.1.35, 1.1.1.211
   (S)-3-hydroxy-11-cis-octadecenoyl-CoA + NAD+ → 3-oxo-11-cis-octadecenoyl-CoA + H+ + NADH  (peroxisome)
   Genes: ACAA1 and EHHADH and HSD17B4

8. acetyl-CoA C-acyltransferase (3-oxo-11-cis-octadecenoyl-CoA) (MAR03363), EC 2.3.1.16
   3-oxo-11-cis-octadecenoyl-CoA + CoA → acetyl-CoA + palmitoleoyl-CoA  (peroxisome)
   Genes: ACAA1 and MYO5B